L-lysine biosynthesis I in an organism or community that the file does not name
Subsystem of soybeangeorge (diCenzo-Lab/011_2023_Soybean_FBA), a genome-scale metabolic model of an organism or community that the file does not name. It holds 6 reactions and 24 genes.
The model file names no subsystems; reactions are grouped by the subsystem or pathway that their identifiers have in BiGG, VMH, KEGG or MetaCyc, so a group may be only a fragment of its pathway.

1. ATP:L-aspartate 4-phosphotransferase (R_ASPARTATEKIN-RXN_p)
   ATP + L-ASPARTATE p => ADP + L-aspartyl-4-phosphate  (plastid)
   Genes: GN7V-42560 or GN7V-43545 or GN7V-44712 or GN7V-49052 or GN7V-54425 or GN7V-60591 or GN7V-64126

2. L-Aspartate-4-semialdehyde:NADP+ oxidoreductase (phosphorylating) (R_ASPARTATE-SEMIALDEHYDE-DEHYDROGENASE-RXN_p)
   NADPH p + H+ + L-aspartyl-4-phosphate => NADP p + phosphate + L-aspartate-semialdehyde  (plastid)
   Genes: GN7V-45187 or GN7V-50871

3. 4-hydroxy-tetrahydrodipicolinate synthase (R_DIHYDRODIPICSYN-RXN_p)
   PYRUVATE p + L-aspartate-semialdehyde => H+ + 2 H2O + 2-3-DIHYDRODIPICOLINATE p  (plastid)
   Genes: GN7V-58264 or GN7V-47804 or GN7V-46484 or GM-DAPA

4. meso-2,6-Diaminoheptanedioate carboxy-lyase (R_DIAMINOPIMDECARB-RXN_p)
   H+ + meso-diaminopimelate => CARBON-DIOXIDE p + LYS p  (plastid)
   Genes: GN7V-48527 or GN7V-49007 or GN7V-52951 or GN7V-58859

5. LL-2,6-Diaminoheptanedioate 2-epimerase (R_DIAMINOPIMEPIM-RXN_p)
   L,L-diaminopimelate <=> meso-diaminopimelate  (plastid)
   Genes: GN7V-56552 or GN7V-62720

6. 4-hydroxy-tetrahydrodipicolinate reductase (R_RXN-14014_c)
   H+ + NADPH + (2S,4S)-4-hydroxy-2,3,4,5-tetrahydrodipicolinate => NADP+ + H2O + (S)-2,3,4,5-tetrahydrodipicolinate  (cytosol)
   Genes: GN7V-64613 or GN7V-65455 or GN7V-66798 or GN7V-41862 or GN7V-56626

Genes: GN7V-45187, GN7V-50871, GN7V-42560, GN7V-43545, GN7V-44712, GN7V-49052, GN7V-54425, GN7V-60591, GN7V-64126, GN7V-48527, GN7V-49007, GN7V-52951, GN7V-58859, GN7V-56552, GN7V-62720, GN7V-58264, GN7V-47804, GN7V-46484, GM-DAPA, GN7V-64613, GN7V-65455, GN7V-66798, GN7V-41862, GN7V-56626